Menaquinone and Phylloquinone Biosynthesis in Yersinia pestis Pestoides F
Subsystem of Yersinia_pestis_Pestoides_F_SEED_model (yw595/SEED), a genome-scale metabolic model of Yersinia pestis Pestoides F. It holds 8 reactions and 8 genes.

1. Chorismate hydroxymutase, EC 5.4.4.2
   Chorismate <=> Isochorismate  (cytosol)
   Genes: peg.1975

2. 2-succinyl-5-enolpyruvyl-6-hydroxy-3-cyclohexene-1-carboxylate, EC 2.2.1.9
   2-Oxoglutarate + H+ + Isochorismate => CO2 + 2-Succinyl-5-enolpyruvyl-6-hydroxy-3-cyclohexene-1-carboxylate  (cytosol)
   Genes: peg.1974

3. 2-succinyl-6-hydroxy-2,4-cyclohexadiene-1-carboxylate synthase, EC 4.2.99.20
   2-Succinyl-5-enolpyruvyl-6-hydroxy-3-cyclohexene-1-carboxylate => Pyruvate + SHCHC  (cytosol)
   Genes: peg.1973

4. O-succinylbenzoate-CoA synthase, EC 4.2.1.-
   SHCHC => H2O + Succinylbenzoate  (cytosol)
   Genes: peg.1971

5. O-Succinylbenzoate:CoA ligase (AMP-forming), EC 6.2.1.26
   ATP + CoA + H+ + Succinylbenzoate => PPi + AMP + Succinylbenzoyl-CoA  (cytosol)
   Genes: peg.1970

6. rxn05024, EC 4.1.3.36
   H+ + Succinylbenzoyl-CoA => H2O + 1,4-Dihydroxy-2-naphthoyl-CoA  (cytosol)
   Genes: peg.1972

7. rxn04673, EC 2.5.1.-
   1-4-Dihydroxy-2-naphthoate + Phytyl diphosphate => CO2 + PPi + H+ + Demethylphylloquinone  (cytosol)
   Genes: peg.3725

8. rxn04674, EC 2.1.1.-
   S-Adenosyl-L-methionine + Demethylphylloquinone => S-Adenosyl-homocysteine + H+ + Vitamin K1  (cytosol)
   Genes: peg.3339